Fatty acid elongation in Sinorhizobium meliloti 1021
Subsystem of Sinorhizobium_meliloti_1021_SEED_model (diCenzo-GC/Tn-Core), a genome-scale metabolic model of Sinorhizobium meliloti 1021. It holds 18 reactions and 12 genes.
The model file names no subsystems; reactions are grouped by the subsystem or pathway that their identifiers have in BiGG, VMH, KEGG or MetaCyc, so a group may be only a fragment of its pathway.

1. (S)-3-Hydroxytetradecanoyl-CoA hydro-lyase, EC 4.2.1.74
   (S)-3-Hydroxytetradecanoyl-CoA <=> H2O + (2E)-Tetradecenoyl-CoA  (cytosol_0)
   Genes: smb21633 or smc01806 or smc01669 or smc00976

2. Lauroyl-CoA:acetyl-CoA C-acyltransferase, EC 2.3.1.16
   Lauroyl-CoA + Acetyl-CoA <=> CoA + 3-Oxotetradecanoyl-CoA  (cytosol_0)
   Genes: smc00262 or smc02228 or smc00966

3. (S)-3-Hydroxytetradecanoyl-CoA:NAD+ oxidoreductase, EC 1.1.1.35
   NAD + (S)-3-Hydroxytetradecanoyl-CoA <=> H+ + NADH + 3-Oxotetradecanoyl-CoA  (cytosol_0)
   Genes: (smc01638 or smc02227) and smc02227

4. (S)-Hydroxydecanoyl-CoA:NAD+ oxidoreductase, EC 1.1.1.35
   (S)-Hydroxydecanoyl-CoA + NAD <=> H+ + NADH + 3-Oxodecanoyl-CoA  (cytosol_0)
   Genes: (smc01638 or smc02227) and smc02227

5. Octanoyl-CoA:acetyl-CoA C-acyltransferase, EC 2.3.1.16
   Octanoyl-CoA + Acetyl-CoA <=> 3-Oxodecanoyl-CoA + CoA  (cytosol_0)
   Genes: smc00262 or smc02228 or smc00966

6. (S)-Hydroxydecanoyl-CoA hydro-lyase, EC 4.2.1.74
   (S)-Hydroxydecanoyl-CoA <=> H2O + (2E)-Decenoyl-CoA  (cytosol_0)
   Genes: smb21633 or smc01806 or smc01669 or smc00976

7. (S)-3-Hydroxydodecanoyl-CoA hydro-lyase, EC 4.2.1.74
   (S)-3-Hydroxydodecanoyl-CoA <=> (2E)-Dodecenoyl-CoA + H2O  (cytosol_0)
   Genes: smb21633 or smc01806 or smc01669 or smc00976

8. Hexanoyl-CoA:acetyl-CoA C-acyltransferase, EC 2.3.1.16
   Hexanoyl-CoA + Acetyl-CoA <=> 3-Oxooctanoyl-CoA + CoA  (cytosol_0)
   Genes: smc00262 or smc02228 or smc00966

9. (S)-Hydroxyoctanoyl-CoA:NAD+ oxidoreductase, EC 1.1.1.35
   (S)-Hydroxyoctanoyl-CoA + NAD <=> H+ + NADH + 3-Oxooctanoyl-CoA  (cytosol_0)
   Genes: (smc01638 or smc02227) and smc02227

10. (S)-3-Hydroxyhexadecanoyl-CoA:NAD+ oxidoreductase, EC 1.1.1.35
   NAD + (S)-3-Hydroxyhexadecanoyl-CoA <=> H+ + 3-Oxopalmitoyl-CoA + NADH  (cytosol_0)
   Genes: (smc01638 or smc02227) and smc02227

11. myristoyl-CoA:acetylCoA C-myristoyltransferase, EC 2.3.1.16
   Myristoyl-CoA + Acetyl-CoA <=> 3-Oxopalmitoyl-CoA + CoA  (cytosol_0)
   Genes: smc00262 or smc02228 or smc00966

12. (S)-3-Hydroxydodecanoyl-CoA:NAD+ oxidoreductase, EC 1.1.1.35
   (S)-3-Hydroxydodecanoyl-CoA + NAD <=> H+ + NADH + 3-Oxododecanoyl-CoA  (cytosol_0)
   Genes: (smc01638 or smc02227) and smc02227

13. Decanoyl-CoA:acetyl-CoA C-acyltransferase, EC 2.3.1.16
   Decanoyl-CoA + Acetyl-CoA <=> 3-Oxododecanoyl-CoA + CoA  (cytosol_0)
   Genes: smc00262 or smc02228 or smc00966

14. (S)-Hydroxyhexanoyl-CoA hydro-lyase, EC 4.2.1.74
   (S)-Hydroxyhexanoyl-CoA <=> H2O + (2E)-Hexenoyl-CoA  (cytosol_0)
   Genes: smb21633 or smc01806 or smc01669 or smc00976

15. Acetyl-CoA:acetyl-CoA C-acetyltransferase, EC 2.3.1.16
   Butyryl-CoA + Acetyl-CoA <=> CoA + 3-Oxohexanoyl-CoA  (cytosol_0)
   Genes: (smc00262 or smc02228 or smc00966) or (smb20589 or smc02228 or smc00966 or sma1450 or smc03879)

16. (S)-Hydroxyhexanoyl-CoA:NAD+ oxidoreductase, EC 1.1.1.35
   NAD + (S)-Hydroxyhexanoyl-CoA <=> H+ + NADH + 3-Oxohexanoyl-CoA  (cytosol_0)
   Genes: (smc01638 or smc02227) and smc02227

17. (S)-3-Hydroxyhexadecanoyl-CoA hydro-lyase, EC 4.2.1.74
   (S)-3-Hydroxyhexadecanoyl-CoA <=> (2E)-Hexadecenoyl-CoA + H2O  (cytosol_0)
   Genes: smb21633 or smc01806 or smc01669 or smc00976

18. (S)-Hydroxyoctanoyl-CoA hydro-lyase, EC 4.2.1.74
   (S)-Hydroxyoctanoyl-CoA <=> H2O + (2E)-Octenoyl-CoA  (cytosol_0)
   Genes: smb21633 or smc01806 or smc01669 or smc00976